CC (cumbof/muODE): reductive TCA cycle I
Organism: an organism or community that the file does not name
27 reactions and 4 genes.

- L-Malate <-> H2O + Fumarate in the cytosol. (S)-malate hydro-lyase (fumarate-forming) (EC 4.2.1.2), encoded by CP102277_1_1824.
- Fumarate + Menaquinol 8 -> Succinate + Menaquinone 8 in the cytosol. fumarate reductase (EC 1.3.5.1), no gene assigned.
- ATP + CoA + Succinate <-> Phosphate + ADP + Succinyl-CoA in the cytosol. Succinate:CoA ligase (ADP-forming) (EC 6.2.1.5), no gene assigned.
- Succinate + Ubiquinone-8 -> Fumarate + Ubiquinol-8 in the cytosol. fumarate reductase complex (i.e. FRD, involved in anaerobic respiration, repressed in aerobic respiration) (EC 1.3.5.1), no gene assigned.
- Fumarate + 2-Demethylmenaquinol 8 -> Succinate + 2-Demethylmenaquinone 8 in the cytosol. fumarate reductase (EC 1.3.5.1), no gene assigned.
- Succinate + Ubiquinone-6 -> Fumarate + Ubiquinol-6 in the cytosol. Succinic dehydrogenase (EC 1.3.5.1), no gene assigned.
- Fumarate + Menaquinol6 -> Succinate + Menaquinone6 in the cytosol. fumarate reductase (EC 1.3.5.1), no gene assigned.
- Fumarate [cytosol] + mql7 [extracellular space] <-> Succinate [cytosol] + Menaquinone 7 [extracellular space]. succinate dehydrogenase (menaquinol 7:0 proton) (EC 1.3.5.1), no gene assigned.
- Fumarate [cytosol] + methymenaquinol 7 [extracellular space] -> Succinate [cytosol] + methylmenaquinone 7 [extracellular space]. succinate dehydrogenase (methylmenaquinol 7: 0proton) (EC 1.3.5.1), no gene assigned.
- Citrate <-> Isocitrate in the cytosol. citrate hydroxymutase (EC 4.2.1.3), encoded by CP102277_1_3077 or CP102277_1_834.
- NADP + Isocitrate -> CO2 + NADPH + 2-Oxoglutarate in the cytosol. Isocitrate:NADP+ oxidoreductase (decarboxylating) (EC 1.1.1.42), encoded by CP102277_1_1364.
- NADP + Isocitrate <-> H+ + NADPH + Oxalosuccinate in the cytosol. Isocitrate:NADP+ oxidoreductase (decarboxylating) (EC 1.1.1.42), encoded by CP102277_1_1364.
- H+ + Oxalosuccinate -> CO2 + 2-Oxoglutarate in the cytosol. oxalosuccinate carboxy-lyase (2-oxoglutarate-forming) (EC 1.1.1.42), encoded by CP102277_1_1364.
- NADP + D-threo-Isocitric acid <-> H+ + NADPH + Oxalosuccinate in the cytosol. Isocitrate:NADP+ oxidoreductase (EC 1.1.1.42), encoded by CP102277_1_1364.
- NADP + D-erythro-Isocitric acid <-> H+ + NADPH + Oxalosuccinate in the cytosol. Isocitrate:NADP+ oxidoreductase (EC 1.1.1.42), encoded by CP102277_1_1364.
- Isocitrate <-> H2O + cis-Aconitate in the cytosol. isocitrate hydro-lyase (cis-aconitate-forming) (EC 4.2.1.3), encoded by CP102277_1_3077 or CP102277_1_834.
- Citrate <-> H2O + cis-Aconitate in the cytosol. citrate hydro-lyase (cis-aconitate-forming) (EC 4.2.1.3), encoded by CP102277_1_3077 or CP102277_1_834.
- D-threo-Isocitric acid <-> H2O + cis-Aconitate in the cytosol. isocitrate hydro-lyase (cis-aconitate-forming) (EC 4.2.1.3), encoded by CP102277_1_3077 or CP102277_1_834.
- D-erythro-Isocitric acid <-> H2O + cis-Aconitate in the cytosol. isocitrate hydro-lyase (cis-aconitate-forming) (EC 4.2.1.3), encoded by CP102277_1_3077 or CP102277_1_834.
- H+ + ATP + CoA + Itaconate <-> Phosphate + ADP + Itaconyl-CoA in the cytosol. Itaconate:CoA ligase (ADP-forming) (EC 6.2.1.5), no gene assigned.
- Citrate <-> D-threo-Isocitric acid in the cytosol. citrate hydroxymutase (EC 4.2.1.3), encoded by CP102277_1_3077 or CP102277_1_834.
- NADP + D-threo-Isocitric acid -> CO2 + NADPH + 2-Oxoglutarate in the cytosol. Isocitrate:NADP+ oxidoreductase (decarboxylating) (EC 1.1.1.42), encoded by CP102277_1_1364.
- Citrate <-> D-erythro-Isocitric acid in the cytosol. citrate hydroxymutase (EC 4.2.1.3), encoded by CP102277_1_3077 or CP102277_1_834.
- NADP + D-erythro-Isocitric acid -> CO2 + NADPH + 2-Oxoglutarate in the cytosol. Isocitrate:NADP+ oxidoreductase (decarboxylating) (EC 1.1.1.42), encoded by CP102277_1_1364.
- H+ + CO2 + Acetyl-CoA + 2 Reducedferredoxin <-> Pyruvate + CoA + 2 Oxidizedferredoxin in the cytosol. pyruvate ferredoxin oxidoreductase (EC 1.2.7.1), no gene assigned.
- 2 H+ + Pyruvate + FMN + CoA -> CO2 + Acetyl-CoA + FMNH2 in the cytosol. PDH2 (EC 1.2.7.1), no gene assigned.
- CoA + 2-Oxobutyrate + 2 Oxidizedferredoxin -> H+ + CO2 + Propionyl-CoA + 2 Reducedferredoxin in the cytosol. 2-oxobutanoate:ferredoxin 2-oxidoreductase (CoA-propionylating) (EC 1.2.7.1), no gene assigned.